Fatty acid synthesis in an organism or community that the file does not name
Subsystem of F_nucleatum_subsp_nucleatum (behzadk/ParaGEM), a genome-scale metabolic model of an organism or community that the file does not name. It holds 3 reactions and 2 genes.
The model file names no subsystems; reactions are grouped by the subsystem or pathway that their identifiers have in BiGG, VMH, KEGG or MetaCyc, so a group may be only a fragment of its pathway.

reaction | equation | compartment | EC | gene rule | PMID
B-ketoacyl synthetase (octadecanoate) | Acetyl-CoA + 23 H+ + 8 Malonyl-CoA + 16 Nicotinamide adenine dinucleotide phosphate - reduced → 8 CO2 + 9 Coenzyme A + 7 H2O + 16 Nicotinamide adenine dinucleotide phosphate + Octadecanoate (n-C18:0) | cytosol | 2.3.1.41 | AAL94354_1 and AAL94357_1 | -
B-ketoacyl synthetase (n-C18:1) | Acetyl-CoA + 22 H+ + 8 Malonyl-CoA + 15 Nicotinamide adenine dinucleotide phosphate - reduced → 8 CO2 + 9 Coenzyme A + 7 H2O + 15 Nicotinamide adenine dinucleotide phosphate + Octadecenoate (n-C18:1) | cytosol | - | AAL94354_1 and AAL94357_1 | -
B-ketoacyl synthetase (n-C16:1) | Acetyl-CoA + 19 H+ + 7 Malonyl-CoA + 13 Nicotinamide adenine dinucleotide phosphate - reduced → 7 CO2 + 8 Coenzyme A + 6 H2O + Hexadecenoate (n-C16:1) + 13 Nicotinamide adenine dinucleotide phosphate | cytosol | - | AAL94354_1 and AAL94357_1 | -